Transport, extracellular in Mus musculus (part 36 of 37)
Subsystem of Pre-synaptic neuron GSMM (SchroederLabWSU/ecMMU1868-TPS), a genome-scale metabolic model of Mus musculus. It holds 6163 reactions and 291 genes.

- Proton [cytoplasm] + 3.09171 prot_Q14BA3 [cytoplasm] + Tryptophanyl-Arginyl-Alanine [cytoplasm] => Proton [extracellular] + Tryptophanyl-Arginyl-Alanine [extracellular]. Transport of TrpArgAla, Extracellular (reversible), encoded by Slc15a1.
- Proton [extracellular] + 0.28356 prot_Q8VEK9 [cytoplasm] + Tryptophanyl-Arginyl-Alanine [extracellular] => Proton [cytoplasm] + Tryptophanyl-Arginyl-Alanine [cytoplasm]. Transport of TrpArgAla, Extracellular, encoded by Slc15a2.
- Proton [cytoplasm] + 0.28356 prot_Q8VEK9 [cytoplasm] + Tryptophanyl-Arginyl-Alanine [cytoplasm] => Proton [extracellular] + Tryptophanyl-Arginyl-Alanine [extracellular]. Transport of TrpArgAla, Extracellular (reversible), encoded by Slc15a2.
- Proton [extracellular] + 2.35179 prot_Q14BA3 [cytoplasm] + Tryptophanyl-Aspartyl-Aspartate [extracellular] => Proton [cytoplasm] + Tryptophanyl-Aspartyl-Aspartate [cytoplasm]. Transport of TrpAspAsp, Extracellular, encoded by Slc15a1.
- Proton [cytoplasm] + 2.35179 prot_Q14BA3 [cytoplasm] + Tryptophanyl-Aspartyl-Aspartate [cytoplasm] => Proton [extracellular] + Tryptophanyl-Aspartyl-Aspartate [extracellular]. Transport of TrpAspAsp, Extracellular (reversible), encoded by Slc15a1.
- Proton [extracellular] + 0.812818 prot_Q8VEK9 [cytoplasm] + Tryptophanyl-Aspartyl-Aspartate [extracellular] => Proton [cytoplasm] + Tryptophanyl-Aspartyl-Aspartate [cytoplasm]. Transport of TrpAspAsp, Extracellular, encoded by Slc15a2.
- Proton [cytoplasm] + 0.812818 prot_Q8VEK9 [cytoplasm] + Tryptophanyl-Aspartyl-Aspartate [cytoplasm] => Proton [extracellular] + Tryptophanyl-Aspartyl-Aspartate [extracellular]. Transport of TrpAspAsp, Extracellular (reversible), encoded by Slc15a2.
- Proton [extracellular] + 2.5565 prot_Q14BA3 [cytoplasm] + Tryptophanyl-Glutaminyl-Glutamine [extracellular] => Proton [cytoplasm] + Tryptophanyl-Glutaminyl-Glutamine [cytoplasm]. Transport of TrpGlnGln, Extracellular, encoded by Slc15a1.
- Proton [cytoplasm] + 2.5565 prot_Q14BA3 [cytoplasm] + Tryptophanyl-Glutaminyl-Glutamine [cytoplasm] => Proton [extracellular] + Tryptophanyl-Glutaminyl-Glutamine [extracellular]. Transport of TrpGlnGln, Extracellular (reversible), encoded by Slc15a1.
- Proton [extracellular] + 0.181266 prot_Q8VEK9 [cytoplasm] + Tryptophanyl-Glutaminyl-Glutamine [extracellular] => Proton [cytoplasm] + Tryptophanyl-Glutaminyl-Glutamine [cytoplasm]. Transport of TrpGlnGln, Extracellular, encoded by Slc15a2.
- Proton [cytoplasm] + 0.181266 prot_Q8VEK9 [cytoplasm] + Tryptophanyl-Glutaminyl-Glutamine [cytoplasm] => Proton [extracellular] + Tryptophanyl-Glutaminyl-Glutamine [extracellular]. Transport of TrpGlnGln, Extracellular (reversible), encoded by Slc15a2.
- Proton [extracellular] + 2.99164 prot_Q14BA3 [cytoplasm] + Tryptophanyl-Glutamyl-Glycine [extracellular] => Proton [cytoplasm] + Tryptophanyl-Glutamyl-Glycine [cytoplasm]. Transport of TrpGluGly, Extracellular, encoded by Slc15a1.
- Proton [cytoplasm] + 2.99164 prot_Q14BA3 [cytoplasm] + Tryptophanyl-Glutamyl-Glycine [cytoplasm] => Proton [extracellular] + Tryptophanyl-Glutamyl-Glycine [extracellular]. Transport of TrpGluGly, Extracellular (reversible), encoded by Slc15a1.
- Proton [extracellular] + 0.278571 prot_Q8VEK9 [cytoplasm] + Tryptophanyl-Glutamyl-Glycine [extracellular] => Proton [cytoplasm] + Tryptophanyl-Glutamyl-Glycine [cytoplasm]. Transport of TrpGluGly, Extracellular, encoded by Slc15a2.
- Proton [cytoplasm] + 0.278571 prot_Q8VEK9 [cytoplasm] + Tryptophanyl-Glutamyl-Glycine [cytoplasm] => Proton [extracellular] + Tryptophanyl-Glutamyl-Glycine [extracellular]. Transport of TrpGluGly, Extracellular (reversible), encoded by Slc15a2.
- Proton [extracellular] + 3.4002 prot_Q14BA3 [cytoplasm] + Tryptophanyl-Glutamyl-Leucine [extracellular] => Proton [cytoplasm] + Tryptophanyl-Glutamyl-Leucine [cytoplasm]. Transport of TrpGluLeu, Extracellular, encoded by Slc15a1.
- Proton [cytoplasm] + 3.4002 prot_Q14BA3 [cytoplasm] + Tryptophanyl-Glutamyl-Leucine [cytoplasm] => Proton [extracellular] + Tryptophanyl-Glutamyl-Leucine [extracellular]. Transport of TrpGluLeu, Extracellular (reversible), encoded by Slc15a1.
- Proton [extracellular] + 0.306914 prot_Q8VEK9 [cytoplasm] + Tryptophanyl-Glutamyl-Leucine [extracellular] => Proton [cytoplasm] + Tryptophanyl-Glutamyl-Leucine [cytoplasm]. Transport of TrpGluLeu, Extracellular, encoded by Slc15a2.
- Proton [cytoplasm] + 0.306914 prot_Q8VEK9 [cytoplasm] + Tryptophanyl-Glutamyl-Leucine [cytoplasm] => Proton [extracellular] + Tryptophanyl-Glutamyl-Leucine [extracellular]. Transport of TrpGluLeu, Extracellular (reversible), encoded by Slc15a2.
- Proton [extracellular] + 3.91561 prot_Q14BA3 [cytoplasm] + Tryptophanyl-Glutamyl-Proline [extracellular] => Proton [cytoplasm] + Tryptophanyl-Glutamyl-Proline [cytoplasm]. Transport of TrpGluPro, Extracellular, encoded by Slc15a1.
- Proton [cytoplasm] + 3.91561 prot_Q14BA3 [cytoplasm] + Tryptophanyl-Glutamyl-Proline [cytoplasm] => Proton [extracellular] + Tryptophanyl-Glutamyl-Proline [extracellular]. Transport of TrpGluPro, Extracellular (reversible), encoded by Slc15a1.
- Proton [extracellular] + 0.308581 prot_Q8VEK9 [cytoplasm] + Tryptophanyl-Glutamyl-Proline [extracellular] => Proton [cytoplasm] + Tryptophanyl-Glutamyl-Proline [cytoplasm]. Transport of TrpGluPro, Extracellular, encoded by Slc15a2.
- Proton [cytoplasm] + 0.308581 prot_Q8VEK9 [cytoplasm] + Tryptophanyl-Glutamyl-Proline [cytoplasm] => Proton [extracellular] + Tryptophanyl-Glutamyl-Proline [extracellular]. Transport of TrpGluPro, Extracellular (reversible), encoded by Slc15a2.
- Proton [extracellular] + 3.39682 prot_Q14BA3 [cytoplasm] + Tryptophanyl-Glutamyl-Tyrosine [extracellular] => Proton [cytoplasm] + Tryptophanyl-Glutamyl-Tyrosine [cytoplasm]. Transport of TrpGlutyr, Extracellular, encoded by Slc15a1.
- Proton [cytoplasm] + 3.39682 prot_Q14BA3 [cytoplasm] + Tryptophanyl-Glutamyl-Tyrosine [cytoplasm] => Proton [extracellular] + Tryptophanyl-Glutamyl-Tyrosine [extracellular]. Transport of TrpGlutyr, Extracellular (reversible), encoded by Slc15a1.
- Proton [extracellular] + 0.37048 prot_Q8VEK9 [cytoplasm] + Tryptophanyl-Glutamyl-Tyrosine [extracellular] => Proton [cytoplasm] + Tryptophanyl-Glutamyl-Tyrosine [cytoplasm]. Transport of TrpGlutyr, Extracellular, encoded by Slc15a2.
- Proton [cytoplasm] + 0.37048 prot_Q8VEK9 [cytoplasm] + Tryptophanyl-Glutamyl-Tyrosine [cytoplasm] => Proton [extracellular] + Tryptophanyl-Glutamyl-Tyrosine [extracellular]. Transport of TrpGlutyr, Extracellular (reversible), encoded by Slc15a2.
- Proton [extracellular] + 2.35179 prot_Q14BA3 [cytoplasm] + Tryptophanyl-Glycyl-Aspartate [extracellular] => Proton [cytoplasm] + Tryptophanyl-Glycyl-Aspartate [cytoplasm]. Transport of TrpGlyAsp, Extracellular, encoded by Slc15a1.
- Proton [cytoplasm] + 2.35179 prot_Q14BA3 [cytoplasm] + Tryptophanyl-Glycyl-Aspartate [cytoplasm] => Proton [extracellular] + Tryptophanyl-Glycyl-Aspartate [extracellular]. Transport of TrpGlyAsp, Extracellular (reversible), encoded by Slc15a1.
- Proton [extracellular] + 0.812818 prot_Q8VEK9 [cytoplasm] + Tryptophanyl-Glycyl-Aspartate [extracellular] => Proton [cytoplasm] + Tryptophanyl-Glycyl-Aspartate [cytoplasm]. Transport of TrpGlyAsp, Extracellular, encoded by Slc15a2.
- Proton [cytoplasm] + 0.812818 prot_Q8VEK9 [cytoplasm] + Tryptophanyl-Glycyl-Aspartate [cytoplasm] => Proton [extracellular] + Tryptophanyl-Glycyl-Aspartate [extracellular]. Transport of TrpGlyAsp, Extracellular (reversible), encoded by Slc15a2.
- Proton [extracellular] + 1.63281 prot_Q14BA3 [cytoplasm] + Tryptophanyl-Glycyl-Leucine [extracellular] => Proton [cytoplasm] + Tryptophanyl-Glycyl-Leucine [cytoplasm]. Transport of TrpGlyLeu, Extracellular, encoded by Slc15a1.
- Proton [cytoplasm] + 1.63281 prot_Q14BA3 [cytoplasm] + Tryptophanyl-Glycyl-Leucine [cytoplasm] => Proton [extracellular] + Tryptophanyl-Glycyl-Leucine [extracellular]. Transport of TrpGlyLeu, Extracellular (reversible), encoded by Slc15a1.
- Proton [extracellular] + 0.141586 prot_Q8VEK9 [cytoplasm] + Tryptophanyl-Glycyl-Leucine [extracellular] => Proton [cytoplasm] + Tryptophanyl-Glycyl-Leucine [cytoplasm]. Transport of TrpGlyLeu, Extracellular, encoded by Slc15a2.
- Proton [cytoplasm] + 0.141586 prot_Q8VEK9 [cytoplasm] + Tryptophanyl-Glycyl-Leucine [cytoplasm] => Proton [extracellular] + Tryptophanyl-Glycyl-Leucine [extracellular]. Transport of TrpGlyLeu, Extracellular (reversible), encoded by Slc15a2.
- Proton [extracellular] + 1.57277 prot_Q14BA3 [cytoplasm] + Tryptophanyl-Glycyl-Phenylalanine [extracellular] => Proton [cytoplasm] + Tryptophanyl-Glycyl-Phenylalanine [cytoplasm]. Transport of TrpGlyPhe, Extracellular, encoded by Slc15a1.
- Proton [cytoplasm] + 1.57277 prot_Q14BA3 [cytoplasm] + Tryptophanyl-Glycyl-Phenylalanine [cytoplasm] => Proton [extracellular] + Tryptophanyl-Glycyl-Phenylalanine [extracellular]. Transport of TrpGlyPhe, Extracellular (reversible), encoded by Slc15a1.
- Proton [extracellular] + 0.154741 prot_Q8VEK9 [cytoplasm] + Tryptophanyl-Glycyl-Phenylalanine [extracellular] => Proton [cytoplasm] + Tryptophanyl-Glycyl-Phenylalanine [cytoplasm]. Transport of TrpGlyPhe, Extracellular, encoded by Slc15a2.
- Proton [cytoplasm] + 0.154741 prot_Q8VEK9 [cytoplasm] + Tryptophanyl-Glycyl-Phenylalanine [cytoplasm] => Proton [extracellular] + Tryptophanyl-Glycyl-Phenylalanine [extracellular]. Transport of TrpGlyPhe, Extracellular (reversible), encoded by Slc15a2.
- Proton [extracellular] + 2.10811 prot_Q14BA3 [cytoplasm] + Tryptophanyl-Glycyl-Valine [extracellular] => Proton [cytoplasm] + Tryptophanyl-Glycyl-Valine [cytoplasm]. Transport of TrpGlyVal, Extracellular, encoded by Slc15a1.
- Proton [cytoplasm] + 2.10811 prot_Q14BA3 [cytoplasm] + Tryptophanyl-Glycyl-Valine [cytoplasm] => Proton [extracellular] + Tryptophanyl-Glycyl-Valine [extracellular]. Transport of TrpGlyVal, Extracellular (reversible), encoded by Slc15a1.
- Proton [extracellular] + 0.187466 prot_Q8VEK9 [cytoplasm] + Tryptophanyl-Glycyl-Valine [extracellular] => Proton [cytoplasm] + Tryptophanyl-Glycyl-Valine [cytoplasm]. Transport of TrpGlyVal, Extracellular, encoded by Slc15a2.
- Proton [cytoplasm] + 0.187466 prot_Q8VEK9 [cytoplasm] + Tryptophanyl-Glycyl-Valine [cytoplasm] => Proton [extracellular] + Tryptophanyl-Glycyl-Valine [extracellular]. Transport of TrpGlyVal, Extracellular (reversible), encoded by Slc15a2.
- Proton [extracellular] + 3.61641 prot_Q14BA3 [cytoplasm] + Tryptophanyl-Histidyl-Methionine [extracellular] => Proton [cytoplasm] + Tryptophanyl-Histidyl-Methionine [cytoplasm]. Transport of TrpHisMet, Extracellular, encoded by Slc15a1.
- Proton [cytoplasm] + 3.61641 prot_Q14BA3 [cytoplasm] + Tryptophanyl-Histidyl-Methionine [cytoplasm] => Proton [extracellular] + Tryptophanyl-Histidyl-Methionine [extracellular]. Transport of TrpHisMet, Extracellular (reversible), encoded by Slc15a1.
- Proton [extracellular] + 0.192147 prot_Q8VEK9 [cytoplasm] + Tryptophanyl-Histidyl-Methionine [extracellular] => Proton [cytoplasm] + Tryptophanyl-Histidyl-Methionine [cytoplasm]. Transport of TrpHisMet, Extracellular, encoded by Slc15a2.
- Proton [cytoplasm] + 0.192147 prot_Q8VEK9 [cytoplasm] + Tryptophanyl-Histidyl-Methionine [cytoplasm] => Proton [extracellular] + Tryptophanyl-Histidyl-Methionine [extracellular]. Transport of TrpHisMet, Extracellular (reversible), encoded by Slc15a2.
- Proton [extracellular] + 5.0556 prot_Q14BA3 [cytoplasm] + Tryptophanyl-Isoleucyl-Lysine [extracellular] => Proton [cytoplasm] + Tryptophanyl-Isoleucyl-Lysine [cytoplasm]. Transport of TrpIleLys, Extracellular, encoded by Slc15a1.
- Proton [cytoplasm] + 5.0556 prot_Q14BA3 [cytoplasm] + Tryptophanyl-Isoleucyl-Lysine [cytoplasm] => Proton [extracellular] + Tryptophanyl-Isoleucyl-Lysine [extracellular]. Transport of TrpIleLys, Extracellular (reversible), encoded by Slc15a1.
- Proton [extracellular] + 0.494656 prot_Q8VEK9 [cytoplasm] + Tryptophanyl-Isoleucyl-Lysine [extracellular] => Proton [cytoplasm] + Tryptophanyl-Isoleucyl-Lysine [cytoplasm]. Transport of TrpIleLys, Extracellular, encoded by Slc15a2.
- Proton [cytoplasm] + 0.494656 prot_Q8VEK9 [cytoplasm] + Tryptophanyl-Isoleucyl-Lysine [cytoplasm] => Proton [extracellular] + Tryptophanyl-Isoleucyl-Lysine [extracellular]. Transport of TrpIleLys, Extracellular (reversible), encoded by Slc15a2.
- Proton [extracellular] + 6.14753 prot_Q14BA3 [cytoplasm] + Tryptophanyl-Isoleucyl-Tryptophan [extracellular] => Proton [cytoplasm] + Tryptophanyl-Isoleucyl-Tryptophan [cytoplasm]. Transport of TrpIleTrp, Extracellular, encoded by Slc15a1.
- Proton [cytoplasm] + 6.14753 prot_Q14BA3 [cytoplasm] + Tryptophanyl-Isoleucyl-Tryptophan [cytoplasm] => Proton [extracellular] + Tryptophanyl-Isoleucyl-Tryptophan [extracellular]. Transport of TrpIleTrp, Extracellular (reversible), encoded by Slc15a1.
- Proton [extracellular] + 0.795811 prot_Q8VEK9 [cytoplasm] + Tryptophanyl-Isoleucyl-Tryptophan [extracellular] => Proton [cytoplasm] + Tryptophanyl-Isoleucyl-Tryptophan [cytoplasm]. Transport of TrpIleTrp, Extracellular, encoded by Slc15a2.
- Proton [cytoplasm] + 0.795811 prot_Q8VEK9 [cytoplasm] + Tryptophanyl-Isoleucyl-Tryptophan [cytoplasm] => Proton [extracellular] + Tryptophanyl-Isoleucyl-Tryptophan [extracellular]. Transport of TrpIleTrp, Extracellular (reversible), encoded by Slc15a2.
- Proton [extracellular] + 4.1848 prot_Q14BA3 [cytoplasm] + Tryptophanyl-Leucyl-Valine [extracellular] => Proton [cytoplasm] + Tryptophanyl-Leucyl-Valine [cytoplasm]. Transport of TrpLeuVal, Extracellular, encoded by Slc15a1.
- Proton [cytoplasm] + 4.1848 prot_Q14BA3 [cytoplasm] + Tryptophanyl-Leucyl-Valine [cytoplasm] => Proton [extracellular] + Tryptophanyl-Leucyl-Valine [extracellular]. Transport of TrpLeuVal, Extracellular (reversible), encoded by Slc15a1.
- Proton [extracellular] + 0.400008 prot_Q8VEK9 [cytoplasm] + Tryptophanyl-Leucyl-Valine [extracellular] => Proton [cytoplasm] + Tryptophanyl-Leucyl-Valine [cytoplasm]. Transport of TrpLeuVal, Extracellular, encoded by Slc15a2.
- Proton [cytoplasm] + 0.400008 prot_Q8VEK9 [cytoplasm] + Tryptophanyl-Leucyl-Valine [cytoplasm] => Proton [extracellular] + Tryptophanyl-Leucyl-Valine [extracellular]. Transport of TrpLeuVal, Extracellular (reversible), encoded by Slc15a2.
- Proton [extracellular] + 4.11295 prot_Q14BA3 [cytoplasm] + Tryptophanyl-Lysine [extracellular] => Proton [cytoplasm] + Tryptophanyl-Lysine [cytoplasm]. Transport of TrpLys, Extracellular, encoded by Slc15a1.
- Proton [cytoplasm] + 4.11295 prot_Q14BA3 [cytoplasm] + Tryptophanyl-Lysine [cytoplasm] => Proton [extracellular] + Tryptophanyl-Lysine [extracellular]. Transport of TrpLys, Extracellular (reversible), encoded by Slc15a1.
- Proton [extracellular] + 0.213778 prot_Q8VEK9 [cytoplasm] + Tryptophanyl-Lysine [extracellular] => Proton [cytoplasm] + Tryptophanyl-Lysine [cytoplasm]. Transport of TrpLys, Extracellular, encoded by Slc15a2.
- Proton [cytoplasm] + 0.213778 prot_Q8VEK9 [cytoplasm] + Tryptophanyl-Lysine [cytoplasm] => Proton [extracellular] + Tryptophanyl-Lysine [extracellular]. Transport of TrpLys, Extracellular (reversible), encoded by Slc15a2.
- Proton [extracellular] + 2.8593 prot_Q14BA3 [cytoplasm] + Tryptophanyl-Methionyl-Arginine [extracellular] => Proton [cytoplasm] + Tryptophanyl-Methionyl-Arginine [cytoplasm]. Transport of TrpMetArg, Extracellular, encoded by Slc15a1.
- Proton [cytoplasm] + 2.8593 prot_Q14BA3 [cytoplasm] + Tryptophanyl-Methionyl-Arginine [cytoplasm] => Proton [extracellular] + Tryptophanyl-Methionyl-Arginine [extracellular]. Transport of TrpMetArg, Extracellular (reversible), encoded by Slc15a1.
- Proton [extracellular] + 0.228351 prot_Q8VEK9 [cytoplasm] + Tryptophanyl-Methionyl-Arginine [extracellular] => Proton [cytoplasm] + Tryptophanyl-Methionyl-Arginine [cytoplasm]. Transport of TrpMetArg, Extracellular, encoded by Slc15a2.
- Proton [cytoplasm] + 0.228351 prot_Q8VEK9 [cytoplasm] + Tryptophanyl-Methionyl-Arginine [cytoplasm] => Proton [extracellular] + Tryptophanyl-Methionyl-Arginine [extracellular]. Transport of TrpMetArg, Extracellular (reversible), encoded by Slc15a2.
- Proton [extracellular] + 3.67865 prot_Q14BA3 [cytoplasm] + Tryptophanyl-Methionyl-Valine [extracellular] => Proton [cytoplasm] + Tryptophanyl-Methionyl-Valine [cytoplasm]. Transport of TrpMetVal, Extracellular, encoded by Slc15a1.
- Proton [cytoplasm] + 3.67865 prot_Q14BA3 [cytoplasm] + Tryptophanyl-Methionyl-Valine [cytoplasm] => Proton [extracellular] + Tryptophanyl-Methionyl-Valine [extracellular]. Transport of TrpMetVal, Extracellular (reversible), encoded by Slc15a1.
- Proton [extracellular] + 0.311161 prot_Q8VEK9 [cytoplasm] + Tryptophanyl-Methionyl-Valine [extracellular] => Proton [cytoplasm] + Tryptophanyl-Methionyl-Valine [cytoplasm]. Transport of TrpMetVal, Extracellular, encoded by Slc15a2.
- Proton [cytoplasm] + 0.311161 prot_Q8VEK9 [cytoplasm] + Tryptophanyl-Methionyl-Valine [cytoplasm] => Proton [extracellular] + Tryptophanyl-Methionyl-Valine [extracellular]. Transport of TrpMetVal, Extracellular (reversible), encoded by Slc15a2.
- Proton [extracellular] + 2.50908 prot_Q14BA3 [cytoplasm] + Tryptophanyl-Phenylalanine [extracellular] => Proton [cytoplasm] + Tryptophanyl-Phenylalanine [cytoplasm]. Transport of TrpPhe, Extracellular, encoded by Slc15a1.
- Proton [cytoplasm] + 2.50908 prot_Q14BA3 [cytoplasm] + Tryptophanyl-Phenylalanine [cytoplasm] => Proton [extracellular] + Tryptophanyl-Phenylalanine [extracellular]. Transport of TrpPhe, Extracellular (reversible), encoded by Slc15a1.
- Proton [extracellular] + 0.230509 prot_Q8VEK9 [cytoplasm] + Tryptophanyl-Phenylalanine [extracellular] => Proton [cytoplasm] + Tryptophanyl-Phenylalanine [cytoplasm]. Transport of TrpPhe, Extracellular, encoded by Slc15a2.
- Proton [cytoplasm] + 0.230509 prot_Q8VEK9 [cytoplasm] + Tryptophanyl-Phenylalanine [cytoplasm] => Proton [extracellular] + Tryptophanyl-Phenylalanine [extracellular]. Transport of TrpPhe, Extracellular (reversible), encoded by Slc15a2.
- Proton [extracellular] + 2.77241 prot_Q14BA3 [cytoplasm] + Tryptophanyl-Prolyl-Glycine [extracellular] => Proton [cytoplasm] + Tryptophanyl-Prolyl-Glycine [cytoplasm]. Transport of TrpProGly, Extracellular, encoded by Slc15a1.
- Proton [cytoplasm] + 2.77241 prot_Q14BA3 [cytoplasm] + Tryptophanyl-Prolyl-Glycine [cytoplasm] => Proton [extracellular] + Tryptophanyl-Prolyl-Glycine [extracellular]. Transport of TrpProGly, Extracellular (reversible), encoded by Slc15a1.
- Proton [extracellular] + 0.18772 prot_Q8VEK9 [cytoplasm] + Tryptophanyl-Prolyl-Glycine [extracellular] => Proton [cytoplasm] + Tryptophanyl-Prolyl-Glycine [cytoplasm]. Transport of TrpProGly, Extracellular, encoded by Slc15a2.
- Proton [cytoplasm] + 0.18772 prot_Q8VEK9 [cytoplasm] + Tryptophanyl-Prolyl-Glycine [cytoplasm] => Proton [extracellular] + Tryptophanyl-Prolyl-Glycine [extracellular]. Transport of TrpProGly, Extracellular (reversible), encoded by Slc15a2.
- Proton [extracellular] + 3.61647 prot_Q14BA3 [cytoplasm] + Tryptophanyl-Prolyl-Leucine [extracellular] => Proton [cytoplasm] + Tryptophanyl-Prolyl-Leucine [cytoplasm]. Transport of TrpProLeu, Extracellular, encoded by Slc15a1.
- Proton [cytoplasm] + 3.61647 prot_Q14BA3 [cytoplasm] + Tryptophanyl-Prolyl-Leucine [cytoplasm] => Proton [extracellular] + Tryptophanyl-Prolyl-Leucine [extracellular]. Transport of TrpProLeu, Extracellular (reversible), encoded by Slc15a1.
- Proton [extracellular] + 0.266282 prot_Q8VEK9 [cytoplasm] + Tryptophanyl-Prolyl-Leucine [extracellular] => Proton [cytoplasm] + Tryptophanyl-Prolyl-Leucine [cytoplasm]. Transport of TrpProLeu, Extracellular, encoded by Slc15a2.
- Proton [cytoplasm] + 0.266282 prot_Q8VEK9 [cytoplasm] + Tryptophanyl-Prolyl-Leucine [cytoplasm] => Proton [extracellular] + Tryptophanyl-Prolyl-Leucine [extracellular]. Transport of TrpProLeu, Extracellular (reversible), encoded by Slc15a2.
- Proton [extracellular] + 4.46104 prot_Q14BA3 [cytoplasm] + Tryptophanyl-Prolyl-Valine [extracellular] => Proton [cytoplasm] + Tryptophanyl-Prolyl-Valine [cytoplasm]. Transport of TrpProVal, Extracellular, encoded by Slc15a1.
- Proton [cytoplasm] + 4.46104 prot_Q14BA3 [cytoplasm] + Tryptophanyl-Prolyl-Valine [cytoplasm] => Proton [extracellular] + Tryptophanyl-Prolyl-Valine [extracellular]. Transport of TrpProVal, Extracellular (reversible), encoded by Slc15a1.
- Proton [extracellular] + 0.291436 prot_Q8VEK9 [cytoplasm] + Tryptophanyl-Prolyl-Valine [extracellular] => Proton [cytoplasm] + Tryptophanyl-Prolyl-Valine [cytoplasm]. Transport of TrpProVal, Extracellular, encoded by Slc15a2.
- Proton [cytoplasm] + 0.291436 prot_Q8VEK9 [cytoplasm] + Tryptophanyl-Prolyl-Valine [cytoplasm] => Proton [extracellular] + Tryptophanyl-Prolyl-Valine [extracellular]. Transport of TrpProVal, Extracellular (reversible), encoded by Slc15a2.
- Proton [extracellular] + 3.53447 prot_Q14BA3 [cytoplasm] + Tryptophanyl-Seryl-Tyrosine [extracellular] => Proton [cytoplasm] + Tryptophanyl-Seryl-Tyrosine [cytoplasm]. Transport of TrpSertyr, Extracellular, encoded by Slc15a1.
- Proton [cytoplasm] + 3.53447 prot_Q14BA3 [cytoplasm] + Tryptophanyl-Seryl-Tyrosine [cytoplasm] => Proton [extracellular] + Tryptophanyl-Seryl-Tyrosine [extracellular]. Transport of TrpSertyr, Extracellular (reversible), encoded by Slc15a1.
- Proton [extracellular] + 0.389095 prot_Q8VEK9 [cytoplasm] + Tryptophanyl-Seryl-Tyrosine [extracellular] => Proton [cytoplasm] + Tryptophanyl-Seryl-Tyrosine [cytoplasm]. Transport of TrpSertyr, Extracellular, encoded by Slc15a2.
- Proton [cytoplasm] + 0.389095 prot_Q8VEK9 [cytoplasm] + Tryptophanyl-Seryl-Tyrosine [cytoplasm] => Proton [extracellular] + Tryptophanyl-Seryl-Tyrosine [extracellular]. Transport of TrpSertyr, Extracellular (reversible), encoded by Slc15a2.
- Proton [extracellular] + 2.35179 prot_Q14BA3 [cytoplasm] + Tryptophanyl-Threonyl-Glutamate [extracellular] => Proton [cytoplasm] + Tryptophanyl-Threonyl-Glutamate [cytoplasm]. Transport of TrpThrGlu, Extracellular, encoded by Slc15a1.
- Proton [cytoplasm] + 2.35179 prot_Q14BA3 [cytoplasm] + Tryptophanyl-Threonyl-Glutamate [cytoplasm] => Proton [extracellular] + Tryptophanyl-Threonyl-Glutamate [extracellular]. Transport of TrpThrGlu, Extracellular (reversible), encoded by Slc15a1.
- Proton [extracellular] + 0.812818 prot_Q8VEK9 [cytoplasm] + Tryptophanyl-Threonyl-Glutamate [extracellular] => Proton [cytoplasm] + Tryptophanyl-Threonyl-Glutamate [cytoplasm]. Transport of TrpThrGlu, Extracellular, encoded by Slc15a2.
- Proton [cytoplasm] + 0.812818 prot_Q8VEK9 [cytoplasm] + Tryptophanyl-Threonyl-Glutamate [cytoplasm] => Proton [extracellular] + Tryptophanyl-Threonyl-Glutamate [extracellular]. Transport of TrpThrGlu, Extracellular (reversible), encoded by Slc15a2.
- Proton [extracellular] + 4.8234 prot_Q14BA3 [cytoplasm] + Tryptophanyl-Threonyl-Isoleucine [extracellular] => Proton [cytoplasm] + Tryptophanyl-Threonyl-Isoleucine [cytoplasm]. Transport of TrpThrIle, Extracellular, encoded by Slc15a1.
- Proton [cytoplasm] + 4.8234 prot_Q14BA3 [cytoplasm] + Tryptophanyl-Threonyl-Isoleucine [cytoplasm] => Proton [extracellular] + Tryptophanyl-Threonyl-Isoleucine [extracellular]. Transport of TrpThrIle, Extracellular (reversible), encoded by Slc15a1.
- Proton [extracellular] + 0.379967 prot_Q8VEK9 [cytoplasm] + Tryptophanyl-Threonyl-Isoleucine [extracellular] => Proton [cytoplasm] + Tryptophanyl-Threonyl-Isoleucine [cytoplasm]. Transport of TrpThrIle, Extracellular, encoded by Slc15a2.
- Proton [cytoplasm] + 0.379967 prot_Q8VEK9 [cytoplasm] + Tryptophanyl-Threonyl-Isoleucine [cytoplasm] => Proton [extracellular] + Tryptophanyl-Threonyl-Isoleucine [extracellular]. Transport of TrpThrIle, Extracellular (reversible), encoded by Slc15a2.
- Proton [extracellular] + 3.42932 prot_Q14BA3 [cytoplasm] + Tryptophanyl-Threonyl-Tyrosine [extracellular] => Proton [cytoplasm] + Tryptophanyl-Threonyl-Tyrosine [cytoplasm]. Transport of TrpThrtyr, Extracellular, encoded by Slc15a1.
- Proton [cytoplasm] + 3.42932 prot_Q14BA3 [cytoplasm] + Tryptophanyl-Threonyl-Tyrosine [cytoplasm] => Proton [extracellular] + Tryptophanyl-Threonyl-Tyrosine [extracellular]. Transport of TrpThrtyr, Extracellular (reversible), encoded by Slc15a1.
- Proton [extracellular] + 0.311304 prot_Q8VEK9 [cytoplasm] + Tryptophanyl-Threonyl-Tyrosine [extracellular] => Proton [cytoplasm] + Tryptophanyl-Threonyl-Tyrosine [cytoplasm]. Transport of TrpThrtyr, Extracellular, encoded by Slc15a2.
- Proton [cytoplasm] + 0.311304 prot_Q8VEK9 [cytoplasm] + Tryptophanyl-Threonyl-Tyrosine [cytoplasm] => Proton [extracellular] + Tryptophanyl-Threonyl-Tyrosine [extracellular]. Transport of TrpThrtyr, Extracellular (reversible), encoded by Slc15a2.
- Proton [extracellular] + 2.36648 prot_Q14BA3 [cytoplasm] + Tryptophanyl-Tyrosyl-Glutamine [extracellular] => Proton [cytoplasm] + Tryptophanyl-Tyrosyl-Glutamine [cytoplasm]. Transport of TrptyrGln, Extracellular, encoded by Slc15a1.
- Proton [cytoplasm] + 2.36648 prot_Q14BA3 [cytoplasm] + Tryptophanyl-Tyrosyl-Glutamine [cytoplasm] => Proton [extracellular] + Tryptophanyl-Tyrosyl-Glutamine [extracellular]. Transport of TrptyrGln, Extracellular (reversible), encoded by Slc15a1.
- Proton [extracellular] + 0.156507 prot_Q8VEK9 [cytoplasm] + Tryptophanyl-Tyrosyl-Glutamine [extracellular] => Proton [cytoplasm] + Tryptophanyl-Tyrosyl-Glutamine [cytoplasm]. Transport of TrptyrGln, Extracellular, encoded by Slc15a2.
- Proton [cytoplasm] + 0.156507 prot_Q8VEK9 [cytoplasm] + Tryptophanyl-Tyrosyl-Glutamine [cytoplasm] => Proton [extracellular] + Tryptophanyl-Tyrosyl-Glutamine [extracellular]. Transport of TrptyrGln, Extracellular (reversible), encoded by Slc15a2.
- Proton [extracellular] + 2.46292 prot_Q14BA3 [cytoplasm] + Tryptophanyl-Tyrosyl-Tyrosine [extracellular] => Proton [cytoplasm] + Tryptophanyl-Tyrosyl-Tyrosine [cytoplasm]. Transport of Trptyrtyr, Extracellular, encoded by Slc15a1.
- Proton [cytoplasm] + 2.46292 prot_Q14BA3 [cytoplasm] + Tryptophanyl-Tyrosyl-Tyrosine [cytoplasm] => Proton [extracellular] + Tryptophanyl-Tyrosyl-Tyrosine [extracellular]. Transport of Trptyrtyr, Extracellular (reversible), encoded by Slc15a1.
- Proton [extracellular] + 0.212424 prot_Q8VEK9 [cytoplasm] + Tryptophanyl-Tyrosyl-Tyrosine [extracellular] => Proton [cytoplasm] + Tryptophanyl-Tyrosyl-Tyrosine [cytoplasm]. Transport of Trptyrtyr, Extracellular, encoded by Slc15a2.
- Proton [cytoplasm] + 0.212424 prot_Q8VEK9 [cytoplasm] + Tryptophanyl-Tyrosyl-Tyrosine [cytoplasm] => Proton [extracellular] + Tryptophanyl-Tyrosyl-Tyrosine [extracellular]. Transport of Trptyrtyr, Extracellular (reversible), encoded by Slc15a2.
- Proton [extracellular] + 2.35179 prot_Q14BA3 [cytoplasm] + Tryptophanyl-Valyl-Aspartate [extracellular] => Proton [cytoplasm] + Tryptophanyl-Valyl-Aspartate [cytoplasm]. Transport of TrpValAsp, Extracellular, encoded by Slc15a1.
- Proton [cytoplasm] + 2.35179 prot_Q14BA3 [cytoplasm] + Tryptophanyl-Valyl-Aspartate [cytoplasm] => Proton [extracellular] + Tryptophanyl-Valyl-Aspartate [extracellular]. Transport of TrpValAsp, Extracellular (reversible), encoded by Slc15a1.
- Proton [extracellular] + 0.812818 prot_Q8VEK9 [cytoplasm] + Tryptophanyl-Valyl-Aspartate [extracellular] => Proton [cytoplasm] + Tryptophanyl-Valyl-Aspartate [cytoplasm]. Transport of TrpValAsp, Extracellular, encoded by Slc15a2.
- Proton [cytoplasm] + 0.812818 prot_Q8VEK9 [cytoplasm] + Tryptophanyl-Valyl-Aspartate [cytoplasm] => Proton [extracellular] + Tryptophanyl-Valyl-Aspartate [extracellular]. Transport of TrpValAsp, Extracellular (reversible), encoded by Slc15a2.
- Proton [cytoplasm] + 18.0602 prot_Q8R139 [cytoplasm] + Tryptamine [cytoplasm] => Proton [extracellular] + Tryptamine [extracellular]. Tryptaminium Transport, Cytosol, encoded by Slc29a4.
- Proton [extracellular] + 18.0602 prot_Q8R139 [cytoplasm] + Tryptamine [extracellular] => Proton [cytoplasm] + Tryptamine [cytoplasm]. Tryptaminium Transport, Cytosol (reversible), encoded by Slc29a4.
- Testosterone Sulfate [cytoplasm] => Testosterone Sulfate [extracellular]. Sulfonated testosterone transport, no gene assigned.
- Testosterone Sulfate [extracellular] => Testosterone Sulfate [cytoplasm]. Sulfonated testosterone transport (reversible), no gene assigned.
- Testosterone [extracellular] => Testosterone [cytoplasm]. Testosterone transport, no gene assigned.
- Testosterone [cytoplasm] => Testosterone [extracellular]. Testosterone transport (reversible), no gene assigned.
- Adenosine Triphosphate [cytoplasm] + Coenzyme A [cytoplasm] + 0.912804 prot_standard [cytoplasm] + Tetradecanoic Acid [extracellular] => Adenosine Monophosphate [cytoplasm] + Diphosphate [cytoplasm] + Myristoyl Coenzyme A [cytoplasm]. Uptake of uptake of Hexadecanoate by the enterocytes by the enterocytes, no gene assigned.
- 8.64349 prot_O35488 [cytoplasm] + Tetradecanoic Acid [extracellular] => Tetradecanoic Acid [cytoplasm]. Fatty acid transport, encoded by Slc27a2.
- 8.64349 prot_O35488 [cytoplasm] + Tetradecanoic Acid [cytoplasm] => Tetradecanoic Acid [extracellular]. Fatty acid transport (reversible), encoded by Slc27a2.
- Adenosine Triphosphate [cytoplasm] + Water [cytoplasm] + 111.302 prot_Q8BPY1 [cytoplasm] + Tetradecanoic Acid [cytoplasm] => Adenosine Diphosphate [cytoplasm] + Proton [cytoplasm] + Orthophosphate [cytoplasm] + Tetradecanoic Acid [extracellular]. ATP-binding Cassette (ABC) TCDB:3.A.1.211.1, encoded by Abca1.
- Adenosine Triphosphate [cytoplasm] + Water [cytoplasm] + 9E-Tetradecenoic Acid (N-C14:1) [cytoplasm] => Adenosine Diphosphate [cytoplasm] + Proton [cytoplasm] + Orthophosphate [cytoplasm] + 9E-Tetradecenoic Acid (N-C14:1) [extracellular]. Active Transport of Tetradecenoate (N-C14:1), no gene assigned.
- 9E-Tetradecenoic Acid (N-C14:1) [extracellular] => 9E-Tetradecenoic Acid (N-C14:1) [cytoplasm]. Transport of Tetradecenoate (N-C14:1), Diffusion (reversible), no gene assigned.
- 9E-Tetradecenoic Acid (N-C14:1) [cytoplasm] => 9E-Tetradecenoic Acid (N-C14:1) [extracellular]. Transport of Tetradecenoate (N-C14:1), Diffusion, no gene assigned.
- Sodium [cytoplasm] + Tetradecenoylcarnitine(5) [cytoplasm] => Sodium [extracellular] + Tetradecenoylcarnitine(5) [extracellular]. Transport of Tetradecanoyl Carnitine, Sodium Symport, no gene assigned.
- Sodium [extracellular] + Tetradecenoylcarnitine(5) [extracellular] => Sodium [cytoplasm] + Tetradecenoylcarnitine(5) [cytoplasm]. Transport of Tetradecanoyl Carnitine, Sodium Symport (reversible), no gene assigned.
- Thromboxane A2 [extracellular] => Thromboxane A2 [cytoplasm]. Thromboxane A2 transport, no gene assigned.
- Thromboxane A2 [cytoplasm] => Thromboxane A2 [extracellular]. Thromboxane A2 transport (reversible), no gene assigned.
- Proton [cytoplasm] + 10.522 prot_Q8R139 [cytoplasm] + Tyramine [cytoplasm] => Proton [extracellular] + Tyramine [extracellular]. Tyraminium Proton Symport, Cytosol, encoded by Slc29a4.
- Proton [extracellular] + 10.522 prot_Q8R139 [cytoplasm] + Tyramine [extracellular] => Proton [cytoplasm] + Tyramine [cytoplasm]. Tyraminium Proton Symport, Cytosol (reversible), encoded by Slc29a4.
- 10.7085 prot_A0A3B2WB35 [cytoplasm] + Tyramine [cytoplasm] => Tyramine [extracellular]. Tyraminium Transport, Cytosol, encoded by Slc22a1.
- 10.7085 prot_A0A3B2WB35 [cytoplasm] + Tyramine [extracellular] => Tyramine [cytoplasm]. Tyraminium Transport, Cytosol (reversible), encoded by Slc22a1.
- 5.06586 prot_O70577 [cytoplasm] + Tyramine [cytoplasm] => Tyramine [extracellular]. Tyraminium Transport, Cytosol, encoded by Slc22a2.
- 5.06586 prot_O70577 [cytoplasm] + Tyramine [extracellular] => Tyramine [cytoplasm]. Tyraminium Transport, Cytosol (reversible), encoded by Slc22a2.
- 5.14368 prot_A0A3B2W7B3 [cytoplasm] + Tyramine [cytoplasm] => Tyramine [extracellular]. Tyraminium Transport, Cytosol, encoded by Slc22a3.
- 5.14368 prot_A0A3B2W7B3 [cytoplasm] + Tyramine [extracellular] => Tyramine [cytoplasm]. Tyraminium Transport, Cytosol (reversible), encoded by Slc22a3.
- Proton [extracellular] + 2.35179 prot_Q14BA3 [cytoplasm] + Tyrosyl-Alaninyl-Phenylalanine [extracellular] => Proton [cytoplasm] + Tyrosyl-Alaninyl-Phenylalanine [cytoplasm]. Transport of TyrAlaPhe, Extracellular, encoded by Slc15a1.
- Proton [cytoplasm] + 2.35179 prot_Q14BA3 [cytoplasm] + Tyrosyl-Alaninyl-Phenylalanine [cytoplasm] => Proton [extracellular] + Tyrosyl-Alaninyl-Phenylalanine [extracellular]. Transport of TyrAlaPhe, Extracellular (reversible), encoded by Slc15a1.
- Proton [extracellular] + 0.812818 prot_Q8VEK9 [cytoplasm] + Tyrosyl-Alaninyl-Phenylalanine [extracellular] => Proton [cytoplasm] + Tyrosyl-Alaninyl-Phenylalanine [cytoplasm]. Transport of TyrAlaPhe, Extracellular, encoded by Slc15a2.
- Proton [cytoplasm] + 0.812818 prot_Q8VEK9 [cytoplasm] + Tyrosyl-Alaninyl-Phenylalanine [cytoplasm] => Proton [extracellular] + Tyrosyl-Alaninyl-Phenylalanine [extracellular]. Transport of TyrAlaPhe, Extracellular (reversible), encoded by Slc15a2.
- Proton [extracellular] + 1.90204 prot_Q14BA3 [cytoplasm] + Tyrosyl-Alanine [extracellular] => Proton [cytoplasm] + Tyrosyl-Alanine [cytoplasm]. Transport of TyrAla, Extracellular, encoded by Slc15a1.
- Proton [cytoplasm] + 1.90204 prot_Q14BA3 [cytoplasm] + Tyrosyl-Alanine [cytoplasm] => Proton [extracellular] + Tyrosyl-Alanine [extracellular]. Transport of TyrAla, Extracellular (reversible), encoded by Slc15a1.
- Proton [extracellular] + 0.130234 prot_Q8VEK9 [cytoplasm] + Tyrosyl-Alanine [extracellular] => Proton [cytoplasm] + Tyrosyl-Alanine [cytoplasm]. Transport of TyrAla, Extracellular, encoded by Slc15a2.
- Proton [cytoplasm] + 0.130234 prot_Q8VEK9 [cytoplasm] + Tyrosyl-Alanine [cytoplasm] => Proton [extracellular] + Tyrosyl-Alanine [extracellular]. Transport of TyrAla, Extracellular (reversible), encoded by Slc15a2.
- Proton [extracellular] + 2.35179 prot_Q14BA3 [cytoplasm] + Tyrosyl-Arginyl-Glutamate [extracellular] => Proton [cytoplasm] + Tyrosyl-Arginyl-Glutamate [cytoplasm]. Transport of TyrArgGlu, Extracellular, encoded by Slc15a1.
- Proton [cytoplasm] + 2.35179 prot_Q14BA3 [cytoplasm] + Tyrosyl-Arginyl-Glutamate [cytoplasm] => Proton [extracellular] + Tyrosyl-Arginyl-Glutamate [extracellular]. Transport of TyrArgGlu, Extracellular (reversible), encoded by Slc15a1.
- Proton [extracellular] + 0.812818 prot_Q8VEK9 [cytoplasm] + Tyrosyl-Arginyl-Glutamate [extracellular] => Proton [cytoplasm] + Tyrosyl-Arginyl-Glutamate [cytoplasm]. Transport of TyrArgGlu, Extracellular, encoded by Slc15a2.
- Proton [cytoplasm] + 0.812818 prot_Q8VEK9 [cytoplasm] + Tyrosyl-Arginyl-Glutamate [cytoplasm] => Proton [extracellular] + Tyrosyl-Arginyl-Glutamate [extracellular]. Transport of TyrArgGlu, Extracellular (reversible), encoded by Slc15a2.
- Proton [extracellular] + 2.9429 prot_Q14BA3 [cytoplasm] + Tyrosyl-Arginyl-Serine [extracellular] => Proton [cytoplasm] + Tyrosyl-Arginyl-Serine [cytoplasm]. Transport of TyrArgSer, Extracellular, encoded by Slc15a1.
- Proton [cytoplasm] + 2.9429 prot_Q14BA3 [cytoplasm] + Tyrosyl-Arginyl-Serine [cytoplasm] => Proton [extracellular] + Tyrosyl-Arginyl-Serine [extracellular]. Transport of TyrArgSer, Extracellular (reversible), encoded by Slc15a1.
- Proton [extracellular] + 0.371176 prot_Q8VEK9 [cytoplasm] + Tyrosyl-Arginyl-Serine [extracellular] => Proton [cytoplasm] + Tyrosyl-Arginyl-Serine [cytoplasm]. Transport of TyrArgSer, Extracellular, encoded by Slc15a2.
- Proton [cytoplasm] + 0.371176 prot_Q8VEK9 [cytoplasm] + Tyrosyl-Arginyl-Serine [cytoplasm] => Proton [extracellular] + Tyrosyl-Arginyl-Serine [extracellular]. Transport of TyrArgSer, Extracellular (reversible), encoded by Slc15a2.
- Proton [extracellular] + 2.10145 prot_Q14BA3 [cytoplasm] + Tyrosyl-Aspartyl-Arginine [extracellular] => Proton [cytoplasm] + Tyrosyl-Aspartyl-Arginine [cytoplasm]. Transport of TyrAspArg, Extracellular, encoded by Slc15a1.
- Proton [cytoplasm] + 2.10145 prot_Q14BA3 [cytoplasm] + Tyrosyl-Aspartyl-Arginine [cytoplasm] => Proton [extracellular] + Tyrosyl-Aspartyl-Arginine [extracellular]. Transport of TyrAspArg, Extracellular (reversible), encoded by Slc15a1.
- Proton [extracellular] + 0.194011 prot_Q8VEK9 [cytoplasm] + Tyrosyl-Aspartyl-Arginine [extracellular] => Proton [cytoplasm] + Tyrosyl-Aspartyl-Arginine [cytoplasm]. Transport of TyrAspArg, Extracellular, encoded by Slc15a2.
- Proton [cytoplasm] + 0.194011 prot_Q8VEK9 [cytoplasm] + Tyrosyl-Aspartyl-Arginine [cytoplasm] => Proton [extracellular] + Tyrosyl-Aspartyl-Arginine [extracellular]. Transport of TyrAspArg, Extracellular (reversible), encoded by Slc15a2.
- Proton [extracellular] + 0.957358 prot_Q14BA3 [cytoplasm] + Tyrosyl-Cysteinyl-Glycine [extracellular] => Proton [cytoplasm] + Tyrosyl-Cysteinyl-Glycine [cytoplasm]. Transport of TyrCysGly, Extracellular, encoded by Slc15a1.
- Proton [cytoplasm] + 0.957358 prot_Q14BA3 [cytoplasm] + Tyrosyl-Cysteinyl-Glycine [cytoplasm] => Proton [extracellular] + Tyrosyl-Cysteinyl-Glycine [extracellular]. Transport of TyrCysGly, Extracellular (reversible), encoded by Slc15a1.
- Proton [extracellular] + 0.0701262 prot_Q8VEK9 [cytoplasm] + Tyrosyl-Cysteinyl-Glycine [extracellular] => Proton [cytoplasm] + Tyrosyl-Cysteinyl-Glycine [cytoplasm]. Transport of TyrCysGly, Extracellular, encoded by Slc15a2.